Glycolysis / Gluconeogenesis in Saccharomyces cerevisiae S288C
Subsystem of iMM904SL (BioSystemsUM/MEWpy), a genome-scale metabolic model of Saccharomyces cerevisiae S288C. It holds 17 reactions and 31 genes.
The model file names no subsystems; reactions are grouped by the subsystem or pathway that their identifiers have in BiGG, VMH, KEGG or MetaCyc, so a group may be only a fragment of its pathway.

1. Pyruvate dehydrogenase, EC 1.2.4.1
   Nicotinamide adenine dinucleotide + Coenzyme A + Pyruvate → Acetyl CoA + CO2 + Nicotinamide adenine dinucleotide reduced  (mitochondrion)
   Genes: (((PDB1 and PDA1) and LAT1) and LPD1) and PDX1

2. Glucose 6 phosphate isomerase, EC 5.3.1.9
   beta D glucose 6 phosphate ⇌ D Fructose 6 phosphate  (cytoplasm)
   Genes: PGI1

3. Phosphofructokinase, EC 2.7.1.11
   D Fructose 6 phosphate + ATP → ADP + D Fructose 1 6 bisphosphate + H  (cytoplasm)
   Genes: PFK1 and PFK2

4. Fructose-bisphosphatase, EC 3.1.3.11
   H2O + D Fructose 1 6 bisphosphate → D Fructose 6 phosphate + Phosphate  (cytoplasm)
   Genes: FBP1

5. Glucose-6-phosphate isomerase, EC 5.3.1.9
   D Glucose 6 phosphate ⇌ D Fructose 6 phosphate  (cytoplasm)
   Genes: PGI1

6. Fructose-bisphosphate aldolase, EC 4.1.2.13
   D Fructose 1 6 bisphosphate ⇌ Glyceraldehyde 3 phosphate + Dihydroxyacetone phosphate  (cytoplasm)
   Genes: FBA1

7. Triose-phosphate isomerase, EC 5.3.1.1
   Dihydroxyacetone phosphate ⇌ Glyceraldehyde 3 phosphate  (cytoplasm)
   Genes: TPI1

8. Glyceraldehyde-3-phosphate dehydrogenase, EC 1.2.1.12
   Phosphate + Glyceraldehyde 3 phosphate + Nicotinamide adenine dinucleotide ⇌ Nicotinamide adenine dinucleotide reduced + 3 Phospho D glyceroyl phosphate + H  (cytoplasm)
   Genes: (TDH1 or TDH2) or TDH3

9. Diphosphoglyceromutase, EC 5.4.2.4
   3 Phospho D glyceroyl phosphate ⇌ 2 3 Disphospho D glycerate + H  (cytoplasm)
   Genes: GPM1

10. Phosphoglycerate kinase, EC 2.7.2.3
   ATP + 3 Phospho D glycerate ⇌ 3 Phospho D glyceroyl phosphate + ADP  (cytoplasm)
   Genes: PGK1

11. Hexokinase (D-glucose:ATP), EC 2.7.1.1
   D Glucose + ATP → D Glucose 6 phosphate + ADP + H  (cytoplasm)
   Genes: (HXK1 or HXK2) or GLK1

12. Malate dehydrogenase  peroxisomal, EC 1.1.1.37
   Nicotinamide adenine dinucleotide + L Malate ⇌ Nicotinamide adenine dinucleotide reduced + H + Oxaloacetate  (peroxisome)
   Genes: MDH3

13. Glycogen phosphorylase, EC 2.4.1.1
   glycogen + Phosphate → D Glucose 1 phosphate  (cytoplasm)
   Genes: GPH1

14. Enolase, EC 4.2.1.11
   D Glycerate 2 phosphate ⇌ Phosphoenolpyruvate + H2O  (cytoplasm)
   Genes: (((ERR2 or ENO1) or ENO2) or ERR1) or ERR3

15. Pyruvate kinase, EC 2.7.1.40
   Phosphoenolpyruvate + ADP + H → ATP + Pyruvate  (cytoplasm)
   Genes: CDC19 or PYK2

16. Phosphoglycerate mutase, EC 5.4.2.1
   D Glycerate 2 phosphate ⇌ 3 Phospho D glycerate  (cytoplasm)
   Genes: (GPM1 or GPM2) or GPM3

17. Aldehyde dehydrogenase  acetylaldehyde  NAD   mitochondrial, EC 1.2.1.3
   Acetaldehyde + H2O + Nicotinamide adenine dinucleotide → 2 H + Acetate + Nicotinamide adenine dinucleotide reduced  (mitochondrion)
   Genes: ALD4